Glycerophospholipid metabolism in Streptococcus ratti
Subsystem of 1341.5 (emmamglass/ProbioticsAndWomensHealth), a genome-scale metabolic model of Streptococcus ratti. It holds 14 reactions and 16 genes.
The model file names no subsystems; reactions are grouped by the subsystem or pathway that their identifiers have in BiGG, VMH, KEGG or MetaCyc, so a group may be only a fragment of its pathway.
The model names genes by KEGG entries, such as srat:FY406_00345. These are probably homologs, not this organism's own genes.

1. Glycerophosphodiester phosphodiesterase (Glycerophosphoethanolamine), EC 3.1.4.2, 3.1.4.46
   Glycerophosphoethanolamine + H2O => H+ + Glycerol-3-phosphate + Aminoethanol  (cytosol)
   Genes: srat:FY406_00345 or srat:FY406_06990

2. CDPdiacylglycerol:sn-glycerol-3-phosphate 3-phosphatidyltransferase, EC 2.7.8.5
   Glycerol-3-phosphate + CDP-diacylglycerol <=> Phosphatidylglycerophosphate + CMP + H+  (cytosol)
   Genes: srat:FY406_02715 or hru:Halru_2656

3. Phosphatidylglycerophosphate phosphohydrolase, EC 3.1.3.27
   H2O + Phosphatidylglycerophosphate <=> Phosphate + Phosphatidylglycerol  (cytosol)
   Genes: sagm:BSA_17730

4. cardiolipin synthase, EC 2.7.8.-
   2 Phosphatidylglycerol <=> Cardiolipin + Glycerol  (cytosol)
   Genes: anr:Ana3638_18280 or srat:FY406_08875

5. 1.1.1.8-RXN, EC 1.1.1.94
   NAD + Glycerol-3-phosphate <=> NADH + H+ + Glycerone-phosphate  (cytosol)
   Genes: srat:FY406_01560

6. Glycerol-3-Phosphate Dehydrogenase (Nad(P)+)-(Nadp), EC 1.1.1.94
   NADP + Glycerol-3-phosphate <=> NADPH + H+ + Glycerone-phosphate  (cytosol)
   Genes: srat:FY406_01560

7. CTP:sn-glycerol-3-phosphate cytidylyltransferase, EC 2.7.7.39
   CTP + Glycerol-3-phosphate <=> CDPglycerol + PPi  (cytosol)
   Genes: srat:FY406_09580

8. Ethanolamine Ammonia-Lyase (Acetaldehyde-Forming), EC 4.3.1.7
   Aminoethanol => NH3 + Acetaldehyde  (cytosol)
   Genes: srat:FY406_07975 or srat:FY406_07970 or srat:FY406_07980

9. Phosphatidylethanolamine phosphatidohydrolase, EC 3.1.4.4
   Phosphatidylethanolamine + H2O <=> H+ + Aminoethanol + 1,2-diacyl-sn-glycerol 3-phosphate  (cytosol)
   Genes: aal:EP13_15830

10. CTP:phosphatidate cytidyltransferase, EC 2.7.7.41
   CTP + 1,2-diacyl-sn-glycerol 3-phosphate <=> CDP-diacylglycerol + PPi  (cytosol)
   Genes: srat:FY406_04905

11. Phosphatidylcholine phosphatidohydrolase, EC 3.1.4.4
   Lecithin + H2O <=> H+ + Choline + 1,2-diacyl-sn-glycerol 3-phosphate  (cytosol)
   Genes: aal:EP13_15830

12. Sn-Glycero-3-Phosphocholine Glycerophosphohydrolase, EC 3.1.4.2, 3.1.4.46
   Glycerophosphocholine + H2O => Choline + H+ + Glycerol-3-phosphate  (cytosol)
   Genes: srat:FY406_00345 or srat:FY406_06990

13. CDP-2,3-di-O-geranylgeranyl-sn-glycerol synthase, EC 2.7.7.67
   2,3-Bis-O-(geranylgeranyl)glycerol 1-phosphate + CTP <=> CDP-2,3-bis-O-(geranylgeranyl)-sn-glycerol + PPi  (cytosol)
   Genes: srat:FY406_06550

14. Phsophatidyl-L-serine carboxy-lyase, EC 4.1.1.65
   ps_BS + H+ <=> CO2 + Phosphatidylethanolamine  (cytosol)
   Genes: lbl:LBL_1850

Genes: srat:FY406_04905, srat:FY406_02715, hru:Halru_2656, srat:FY406_07975, srat:FY406_07970, srat:FY406_07980, srat:FY406_01560, srat:FY406_00345, srat:FY406_06990, srat:FY406_09580, aal:EP13_15830, srat:FY406_06550, lbl:LBL_1850, anr:Ana3638_18280, srat:FY406_08875, sagm:BSA_17730